1316414.3 (emmamglass/PATHGENN): Cysteine and methionine metabolism
Organism: Enterococcus sp. HSIEG1
26 reactions and 33 genes.
The model file names no subsystems; reactions are grouped by the subsystem or pathway that their identifiers have in BiGG, VMH, KEGG or MetaCyc, so a group may be only a fragment of its pathway.
Gene identifiers with a prefix, such as ecas:ECBG_00407, appear to be sequence matches in KEGG and can belong to other species.

1. Homoserine O-Succinyltransferase, EC 2.3.1.46
   L-Homoserine + Succinyl-CoA => O-Succinyl-L-homoserine + CoA  (cytosol)
   Genes: ecas:ECBG_00407

2. METBALT-RXN, EC 2.5.1.48, 4.3.1.-
   H2O + O-Succinyl-L-homoserine => Succinate + 2-Oxobutyrate + NH3 + H+  (cytosol)
   Genes: ega:AL523_16470

3. O-Succinylhomoserine (Thiol)-Lyase, EC 2.5.1.48, 4.2.99.9
   L-Cysteine + O-Succinyl-L-homoserine => Succinate + H+ + (2R)-2-azaniumyl-4-{[(2R)-2-azaniumyl-2-carboxylatoethyl]sulfanyl}butanoate  (cytosol)
   Genes: ega:AL523_16470

4. Beta-cystathionase, EC 4.4.1.8
   (2R)-2-azaniumyl-4-{[(2R)-2-azaniumyl-2-carboxylatoethyl]sulfanyl}butanoate + H2O => Homocysteine + NH3 + Pyruvate  (cytosol)
   Genes: tta:Theth_1508 or ecas:ECBG_01774 or thl:TEH_20550 or egv:EGCR1_16535 or ecas:ECBG_00810

5. L-Cystine L-Cysteine-Lyase (Deaminating), EC 4.4.1.1, 4.4.1.8
   L-Cystine + H2O <=> Thiocysteine + NH3 + Pyruvate  (cytosol)
   Genes: tta:Theth_1508 or ecas:ECBG_01774 or thl:TEH_20550 or egv:EGCR1_16535 or ecas:ECBG_00810

6. 5-Methyltetrahydropteroyltriglutamate---Homocysteine S-Methyltransferase, EC 2.1.1.14
   5-Methyltetrahydropteroyltri-L-glutamate + Homocysteine => Tetrahydropteroyltri-L-glutamate + L-Methionine  (cytosol)
   Genes: ess:ATZ33_08560

7. 2-keto-4-methylthiobutyrate transamination, EC 2.6.1.5, 2.6.1.57
   4-methylthio 2-oxobutyrate + L-Glutamate <=> 2-Oxoglutarate + L-Methionine  (cytosol)
   Genes: mdv:C5Q96_00430

8. L-Cysteate:2-oxoglutarate aminotransferase, EC 2.6.1.1
   2-Oxoglutarate + L-Cysteate <=> 3-Sulfopyruvate + L-Glutamate  (cytosol)
   Genes: pfu:PF0522 or nou:Natoc_0994

9. 3-Sulfino-L-Alanine:2-Oxoglutarate Aminotransferase, EC 2.6.1.1
   2-Oxoglutarate + 3-Sulfinoalanine <=> 3-Sulfinopyruvate + L-Glutamate  (cytosol)
   Genes: pfu:PF0522 or nou:Natoc_0994

10. CGT, EC 2.6.1.1, 2.6.1.3
   L-Glutamate + Mercaptopyruvate <=> 2-Oxoglutarate + L-Cysteine  (cytosol)
   Genes: pfu:PF0522 or nou:Natoc_0994

11. L-Cysteine Hydrogen-Sulfide-Lyase (Deaminating; Pyruvate-Forming), EC 4.1.99.1, 4.4.1.1, 4.4.1.28
   L-Cysteine + H2O => H2S + NH3 + Pyruvate + H+  (cytosol)
   Genes: tta:Theth_1508 or ecas:ECBG_01774 or thl:TEH_20550 or egv:EGCR1_16535 or ecas:ECBG_00810

12. Cysteine Synthase, EC 2.5.1.47, 2.5.1.65
   H2S + O-Acetyl-L-serine => Acetate + L-Cysteine  (cytosol)
   Genes: csr:Cspa_c17650 or ess:ATZ33_12025 or pfla:Pflav_073950 or ega:AL523_13295

13. O-Acetyl-L-Homoserine Succinate-Lyase (Adding Cysteine), EC 2.5.1.48
   L-Cysteine + O-Acetyl-L-homoserine => Acetate + H+ + Cystathionine  (cytosol)
   Genes: ega:AL523_16470

14. O-Acetyl-L-Homoserine:Hydrogen Sulfide S-(3-Amino-3-Carboxypropyl)Transferase, EC 2.5.1.49, 4.2.99.10
   H2S + O-Acetyl-L-homoserine => Acetate + Homocysteine  (cytosol)
   Genes: tpi:TREPR_0229

15. 5-Methyltetrahydrofolate:L-homocysteine S-methyltransferase, EC 2.1.1.13
   5-Methyltetrahydrofolate + Homocysteine <=> L-Methionine + Tetrahydrofolate  (cytosol)
   Genes: daa:AKL17_2636

16. L-methionine:oxidized-thioredoxin S-oxidoreductase, EC 1.8.4.13, 1.8.4.14
   H2O + L-Methionine + trdox <=> L-Methionine S-oxide + trdrd  (cytosol)
   Genes: ecas:ECBG_02901

17. Methionine Adenosyltransferase, EC 2.5.1.6
   H2O + ATP + L-Methionine => Phosphate + PPi + S-Adenosyl-L-methionine + H+  (cytosol)
   Genes: ecas:ECBG_02256

18. DNA (cytosine-5-)-methyltransferase, EC 2.1.1.37
   DNA cytosine + S-Adenosyl-L-methionine <=> DNA 5-methylcytosine + S-Adenosyl-homocysteine + H+  (cytosol)
   Genes: efau:EFAU085_02797 or mani:DP067_03585

19. S-Adenosyl-L-homocysteine homocysteinylribohydrolase, EC 3.2.2.9
   H2O + S-Adenosyl-homocysteine <=> S-Ribosylhomocysteine + Adenine  (cytosol)
   Genes: ecas:ECBG_02332

20. S-Methyl-5'-Thioadenosine:Phosphate S-Methyl-5-Thio-Alpha-D-Ribosyl-Transferase, EC 2.4.2.28
   methylthioribose-1-phosphate + Adenine => 5-Methylthioadenosine + Phosphate  (cytosol)
   Genes: thef:E1B22_09150

21. 5'-methylthioadenosine nucleosidase, EC 3.2.2.16, 3.2.2.9
   H2O + 5-Methylthioadenosine <=> 5-Methylthio-D-ribose + Adenine  (cytosol)
   Genes: ecas:ECBG_02332

22. S-(5-deoxy-D-ribos-5-yl)-L-homocysteine homocysteine-lyase[(4S)-4,5-dihydroxypentan-2,3-dione-forming], EC 4.4.1.21
   S-Ribosylhomocysteine => N-(3-Oxododecanoyl)homoserine lactone + Homocysteine  (cytosol)
   Genes: ecas:ECBG_00812

23. Acetyl-CoA:L-homoserine O-acetyltransferase, EC 2.3.1.31
   Acetyl-CoA + L-Homoserine => O-Acetyl-L-homoserine + CoA  (cytosol)
   Genes: ecas:ECBG_00407

24. 3-Mercaptolactate:NAD+ oxidoreductase, EC 1.1.1.27
   3-Mercaptolactate + NAD <=> Mercaptopyruvate + NADH + H+  (cytosol)
   Genes: ecas:ECBG_03156 or eav:EH197_08475 or eav:EH197_12530

25. L-Serine hydro-lyase (deaminating), EC 4.3.1.17
   L-Serine <=> Dehydroalanine + H2O  (cytosol)
   Genes: ecas:ECBG_02036 or ega:AL523_11330

26. Serine Acetyltransferase, EC 2.3.1.30
   Acetyl-CoA + L-Serine <=> CoA + O-Acetyl-L-serine  (cytosol)
   Genes: ega:AL523_05165 or crd:CRES_0098 or str:Sterm_3394 or ecas:ECBG_01174